Path2Models BMID000000142185: Isoquinoline alkaloid biosynthesis
Organism: Candidatus Endolissoclinum patella L2
2 reactions and 2 genes.
The model assigns no subsystems; reactions are grouped by the KEGG pathway of their KEGG reaction, so a group may be only a fragment of its pathway. Arrows are two-way because the pipeline did not curate directions.

1. L-tyrosine:2-oxoglutarate aminotransferase, EC 2.6.1.1, 2.6.1.5, 2.6.1.57, 2.6.1.9
   2-oxoglutarate + L-tyrosine zwitterion <-> 3-(4-hydroxyphenyl)pyruvate + L-glutamate  (intracellular)
   Genes: A1OE_1367 or A1OE_741

2. L-Tyrosine:oxygen oxidoreductase (deaminating), EC 1.4.3.2
   H(+) + H2O + dioxygen + L-tyrosine zwitterion <-> H(+) + NH4(+) + 3-(4-hydroxyphenyl)pyruvate + hydrogen peroxide  (intracellular)
   Genes: A1OE_1367 or A1OE_741

Genes: A1OE_1367, A1OE_741